Model Exported from COBRA Toolbox (emilpaulitz/PCM): MetaCyc:flavin biosynthesis I (bacteria and plants)
Organism: an organism or community that the file does not name
5 reactions and 3 genes.

1. GTP 7,8-8,9-dihydrolase (diphosphate-forming), EC 3.5.4.25
   4 H2O, water + Guanosine triphosphate <-> 2 Orthophosphate + Formate + H+, proton + 2,5-Diamino-6-(5-phospho-D-ribosylamino)pyrimidin-4(3H)-one  (chloroplast)
   Genes: LOC117911378 or LOC117915875

2. 5-amino-6-(5-phospho-D-ribitylamino)uracil phosphohydrolase, EC 3.1.3.104
   H2O, water + 5-Amino-6-(5'-phospho-D-ribitylamino)uracil <-> Orthophosphate + 2 H+, proton + 5-Amino-6-(1-D-ribitylamino)uracil  (chloroplast)
   Genes: LOC117933882

3. diaminohydroxyphosphoribosylaminopyrimidine deaminase; 3.5.4.26
   H2O, water + H+, proton + 2,5-Diamino-6-(5-phospho-D-ribosylamino)pyrimidin-4(3H)-one -> Ammonia + 5-Amino-6-(5'-phosphoribosylamino)uracil  (chloroplast)

4. aminodioxyphosphoribosylaminopyrimidine reductase; 1.1.1.193
   Nicotinamide adenine dinucleotide phosphate - reduced + H+, proton + 5-Amino-6-(5'-phosphoribosylamino)uracil -> Nicotinamide adenine dinucleotide phosphate + 5-Amino-6-(5'-phospho-D-ribitylamino)uracil  (chloroplast)

5. riboflavin synthase; 2.5.1.9
   2 6,7-Dimethyl-8-(D-ribityl)lumazine -> 5-Amino-6-(1-D-ribitylamino)uracil + Riboflavin  (chloroplast)

Genes: LOC117911378, LOC117915875, LOC117933882